AGORA2 Cutibacterium acnes HL020PA1: Fructose and mannose metabolism
Organism: Cutibacterium acnes HL020PA1
19 reactions and 48 genes.

reaction | equation | compartment | EC | gene rule | PMID
ATP:D-allose 6-phosphotransferase | D-Allose + ATP ⇌ ADP + D-Allose 6-phosphate + H+ | cytosol | - | WP_002520522.1 | -
D-Fructose 2-phosphate phosphatase | beta-D-Fructose 2-phosphate + H2O ⇌ D-Fructose + H+ + phosphate | cytosol | - | WP_032497236.1 | -
Hexokinase (D-Fructose:ATP) | ATP + D-Fructose → ADP + D-Fructose 6-phosphate + H+ | cytosol | 2.7.1.1, 2.7.1.4 | - | -
ADP:D-fructose-6-phosphate 1-phosphotransferase | ADP + D-Fructose 6-phosphate ⇌ AMP + D-Fructose 1,6-bisphosphate + H+ | cytosol | - | WP_002516803.1 or WP_002515739.1 or HMPREF9563_RS08565 or HMPREF9563_RS04175 | -
Mannose-6-Phosphate Isomerase | D-Mannose 6-phosphate ⇌ D-Fructose 6-phosphate | cytosol | 5.3.1.8 | (HMPREF9563_RS08520 or HMPREF9563_RS07225 or HMPREF9563_RS10580) or (WP_002515893.1 or WP_002516659.1) | -
Ketohexokinase | ATP + D-Fructose → ADP + D-Fructose 1-phosphate + H+ | cytosol | 2.7.1.3 | HMPREF9563_RS05980 | -
D-Fructose 1-Phosphate D-Glyceraldehyde-3-Phosphate-Lyase | D-Fructose 1-phosphate ⇌ Dihydroxyacetone phosphate + D-Glyceraldehyde | cytosol | 4.1.2.13 | HMPREF9563_RS07475 | -
Triokinase | ATP + D-Glyceraldehyde → ADP + Glyceraldehyde 3-phosphate + H+ | cytosol | 2.7.1.28 | HMPREF9563_RS12580 or HMPREF9563_RS05550 or HMPREF9563_RS02510 or HMPREF9563_RS11755 or HMPREF9563_RS07910 or HMPREF9563_RS08685 or HMPREF9563_RS0111415 or HMPREF9563_RS08215 or HMPREF9563_RS02450 or HMPREF9563_RS04290 or HMPREF9563_RS09640 or HMPREF9563_RS02795 or HMPREF9563_RS02500 or WP_073842130.1 or HMPREF9563_RS0111395 or HMPREF9563_RS03585 or HMPREF9563_RS03625 or HMPREF9563_RS11910 | -
xylose isomerase | D-glucose ⇌ D-Fructose | cytosol | 5.3.1.5 | WP_002516362.1 or HMPREF9563_RS06975 | -
ATP:erythritol 4-phosphotransferase | ATP + Erythritol ⇌ ADP + D-Erythritol 4-phosphate | cytosol | - | HMPREF9563_RS08240 or WP_002515920.1 | -
Fructose-2, 6-Bisphosphate 2-Phosphatase | beta-D-fructofuranose 2,6-bisphosphate(4-) + H2O → D-Fructose 6-phosphate + phosphate | cytosol | 3.1.3.46 | HMPREF9563_RS07145 or HMPREF9563_RS07140 | -
L-fucose isomerase | L-fucose ⇌ L-fuculose | cytosol | 5.3.1.25 | HMPREF9563_RS01345 or HMPREF9563_RS01350 | -
Fucokinase | ATP + L-fucose → ADP + L-Fucose 1-phosphate + H+ | cytosol | 2.7.1.52 | HMPREF9563_RS09180 or WP_002515850.1 | -
mannose-1-phosphate guanylyltransferase | GTP + H+ + D-Mannose 1-phosphate → GDP-alpha-D-mannose(2-) + Diphosphate | cytosol | 2.7.7.13 | (WP_002516532.1 or HMPREF9563_RS06485) or (HMPREF9563_RS06485 or WP_002516532.1) | -
mannitol:NAD+ 1-oxidoreductase | D-Mannitol + NAD+ ⇌ H+ + D-Mannose + NADH | cytosol | - | WP_002518532.1 | -
Hexokinase (D-Mannose:ATP) | ATP + D-Mannose → ADP + H+ + D-Mannose 6-phosphate | cytosol | 2.7.1.1, 2.7.1.7 | - | -
Phosphomannomutase | D-Mannose 1-phosphate ⇌ D-Mannose 6-phosphate | cytosol | 5.4.2.8 | WP_002516528.1 | -
D-Sorbitol Dehydrogenase (D-Fructose Producing) | NAD+ + D-glucitol → D-Fructose + H+ + NADH | cytosol | 1.1.1.14, 1.1.1.15 | HMPREF9563_RS02735 | -
salicylaldehyde:NAD+ oxidoreductase | H2O + NAD+ + Salicylaldehyde ⇌ 2 H+ + NADH + Salicylic acid, o-Hydroxybenzoic acid | cytosol | - | WP_011183651.1 or HMPREF9563_RS09985 | -

Genes: WP_002520522.1, WP_002516803.1, WP_002515739.1, HMPREF9563_RS08565, HMPREF9563_RS04175, WP_032497236.1, HMPREF9563_RS08240, WP_002515920.1, HMPREF9563_RS07475, HMPREF9563_RS07145, HMPREF9563_RS07140, HMPREF9563_RS01345, HMPREF9563_RS01350, HMPREF9563_RS09180, WP_002515850.1, HMPREF9563_RS05980, WP_002516532.1, HMPREF9563_RS06485, HMPREF9563_RS08520, HMPREF9563_RS07225, HMPREF9563_RS10580, WP_002515893.1, WP_002516659.1, WP_002518532.1, WP_002516528.1, HMPREF9563_RS02735, WP_011183651.1, HMPREF9563_RS09985, HMPREF9563_RS12580, HMPREF9563_RS05550, HMPREF9563_RS02510, HMPREF9563_RS11755, HMPREF9563_RS07910, HMPREF9563_RS08685, HMPREF9563_RS0111415, HMPREF9563_RS08215, HMPREF9563_RS02450, HMPREF9563_RS04290, HMPREF9563_RS09640, HMPREF9563_RS02795, HMPREF9563_RS02500, WP_073842130.1, HMPREF9563_RS0111395, HMPREF9563_RS03585, HMPREF9563_RS03625, HMPREF9563_RS11910, WP_002516362.1, HMPREF9563_RS06975